One subsystem of NP_bin_60_pep (JianfengLiu1/Biohydrogen_GEMs_iMeta), a genome-scale metabolic model of an organism or community that the file does not name: 3 reactions and 3 genes.
The model file names no subsystems; reactions are grouped by the subsystem or pathway that their identifiers have in BiGG, VMH, KEGG or MetaCyc, so a group may be only a fragment of its pathway.

reaction | equation | compartment | EC | gene rule | PMID
Deamino-NAD+ nucleotidohydrolase | Deamino-NAD+ + H2O -> AMP + 2 H+ + Nicotinate D-ribonucleotide | cytosol | 3.6.1.22, 3.6.1.9 | NP_bin_60_GM000734 | -
Nicotinate-mononucleotide adenylyltransferase | ATP + Deamino-NAD+ + L-Glutamine + H2O -> AMP + L-Glutamate + H+ + NAD+ + Diphosphate | cytosol | 6.3.5.1 | NP_bin_60_GM001289 | -
Nucleotide phosphatase | H+ + Nicotinate + Alpha-D-Ribose 1-phosphate -> Nicotinate D-ribonucleoside + Phosphate | cytosol | 2.4.2.1 | NP_bin_60_GM001301 | -

Subsystem: NAD Metabolism